EMBL GEMs Paenibacillus antibioticophila GD11: Aromatic Compound degradation
Organism: Paenibacillus antibioticophila GD11
7 reactions.
The model file names no subsystems; reactions are grouped by the subsystem or pathway that their identifiers have in BiGG, VMH, KEGG or MetaCyc, so a group may be only a fragment of its pathway.

1. Benzylsuccinyl-CoA dehydrogenase
   FADH2 + E-Phenylitaconyl-CoA -> FAD + Benzylsuccinyl-CoA  (cytosol)

2. Benzylsuccinate CoA-transferase, EC 2.8.3.15
   Succinyl-CoA + Benzylsuccinate <-> Succinate + Benzylsuccinyl-CoA  (cytosol)

3. Succinyl:benzoate CoA transferase
   4 H+ + Succinyl-CoA + Benzoate <-> Succinate + Benzoyl-CoA  (cytosol)

4. Benzoylsuccinyl-CoA thiolase
   CoA + 4 H+ + O-Succinylbenzoyl-CoA <-> Succinyl-CoA + Benzoyl-CoA  (cytosol)

5. Benzylsuccinate synthase, EC 4.1.99.11
   Fumarate + Toluene <-> Benzylsuccinate  (cytosol)

6. Phenylitaconyl-CoA hydratase, EC 4.2.1.-
   H2O + E-Phenylitaconyl-CoA <-> (Hydroxymethylphenyl)succinyl-CoA  (cytosol)

7. 2-[hydroxy(phenyl)methyl]-succinyl-CoA dehydrogenase
   NAD+ + (Hydroxymethylphenyl)succinyl-CoA <-> H+ + NADH + O-Succinylbenzoyl-CoA  (cytosol)